A KEGG organism pathway
Organism: Cystobacter fuscus (Prokaryotes > Bacteria > Myxococcota > Cystobacter) (part 2 of 2)
Genes are placed on KEGG's reference pathway by orthology. The organism may not use every step.

Reaction sequence 15:
Step 9: Demethylmenaquinol => Menaquinol. Demethylmenaquinol + S-Adenosyl-L-methionine <=> Menaquinol + S-Adenosyl-L-homocysteine (R09736, EC 2.1.1.163). Catalysed by demethylmenaquinone methyltransferase / 2-methoxy-6-polyprenyl-1,4-benzoquinol methylase: CYFUS_004545.

Reaction sequence 16 (genes listed for only part of it):
Step 1: L-Glutamyl-tRNA(Glu) => (S)-4-Amino-5-oxopentanoate. Reaction R04109 (CYFUS_002993), as in step 2 of reaction sequence 1.
Step 2: (S)-4-Amino-5-oxopentanoate => 5-Aminolevulinate. Reaction R02272 (CYFUS_000675), as in step 3 of reaction sequence 1.
Step 3: 5-Aminolevulinate => Porphobilinogen. Reaction R00036 (CYFUS_003868), as in step 4 of reaction sequence 1.
Step 4: Porphobilinogen => Hydroxymethylbilane. Reaction R00084 (CYFUS_002994), as in step 5 of reaction sequence 1.
Step 5: Hydroxymethylbilane => Uroporphyrinogen III. Reaction R03165 (CYFUS_002995, CYFUS_007467), as in step 6 of reaction sequence 1.
Step 6: Uroporphyrinogen III => Coproporphyrinogen III. Reaction R03197 (CYFUS_007162), as in step 7 of reaction sequence 1.
Step 7: Coproporphyrinogen III => Coproporphyrin III. Coproporphyrinogen III + 3 Oxygen <=> Coproporphyrin III + 3 Hydrogen peroxide (R04178, EC 1.3.3.15). Catalysed by protoporphyrinogen/coproporphyrinogen III oxidase: CYFUS_001895, CYFUS_005715.
Step 8: Coproporphyrin III => Fe-coproporphyrin III. Fe-coproporphyrin III + 2 H+ <=> Coproporphyrin III + Fe2+ (R11329, EC 4.99.1.9). Catalysed by protoporphyrin/coproporphyrin ferrochelatase: CYFUS_002230.
Step 9: Fe-coproporphyrin III => Heme. Reaction R11522. No gene is listed for this step.

Reaction sequence 17 (genes listed for only part of it):
Step 1: L-Tryptophan => L-Formylkynurenine. L-Tryptophan + Oxygen <=> L-Formylkynurenine (R00678, EC 1.13.11.11). Catalysed by tryptophan 2,3-dioxygenase: CYFUS_000945, CYFUS_009720.
Step 2: L-Formylkynurenine => L-Kynurenine. L-Formylkynurenine + H2O <=> Formate + L-Kynurenine (R01959, EC 3.5.1.9). Catalysed by arylformamidase: CYFUS_000072.
Step 3: L-Kynurenine => 3-Hydroxy-L-kynurenine. Reaction R01960. No gene is listed for this step.
Step 4: 3-Hydroxy-L-kynurenine => 3-Hydroxyanthranilate. 3-Hydroxy-L-kynurenine + H2O <=> 3-Hydroxyanthranilate + L-Alanine (R02668, EC 3.7.1.3). Catalysed by kynureninase: CYFUS_000767.
Step 5: 3-Hydroxyanthranilate => 2-Amino-3-carboxymuconate semialdehyde. Reaction R02665. No gene is listed for this step.
Step 6: 2-Amino-3-carboxymuconate semialdehyde => Quinolinate. Quinolinate + H2O <=> 2-Amino-3-carboxymuconate semialdehyde (R04293). Non-enzymatic.
Step 7: Quinolinate => Nicotinate D-ribonucleotide. Reaction R03348 (CYFUS_004388), as in step 3 of reaction sequence 4.
Step 8: Nicotinate D-ribonucleotide => Deamino-NAD+. Reaction R03005 (CYFUS_003770), as in step 4 of reaction sequence 4.
Step 9: Deamino-NAD+ => NAD+. Reaction R00189 (CYFUS_000190), as in step 5 of reaction sequence 4. Alternatively: Reaction R00257 (CYFUS_009425), as in step 5 of reaction sequence 4.

Reaction sequence 18:
Step 1: L-Glutamine => Carbamoyl phosphate. 2 ATP + L-Glutamine + HCO3- + H2O <=> 2 ADP + Orthophosphate + L-Glutamate + Carbamoyl phosphate (R00575, EC 6.3.5.5). Catalysed by carbamoyl-phosphate synthase large subunit: CYFUS_005580; carbamoyl-phosphate synthase small subunit: CYFUS_004506.
Step 2: Carbamoyl phosphate => N-Carbamoyl-L-aspartate. Carbamoyl phosphate + L-Aspartate <=> Orthophosphate + N-Carbamoyl-L-aspartate (R01397, EC 2.1.3.2). Catalysed by aspartate carbamoyltransferase catalytic subunit: CYFUS_004504.
Step 3: N-Carbamoyl-L-aspartate => (S)-Dihydroorotate. (S)-Dihydroorotate + H2O <=> N-Carbamoyl-L-aspartate (R01993, EC 3.5.2.3). Catalysed by dihydroorotase: CYFUS_004505.
Step 4: (S)-Dihydroorotate => Orotate. (S)-Dihydroorotate + Quinone <=> Orotate + Hydroquinone (R01868, EC 1.3.5.2). Catalysed by dihydroorotate dehydrogenase: CYFUS_006386.
Step 5: Orotate + 5-Phospho-alpha-D-ribose 1-diphosphate => Orotidine 5'-phosphate. Orotidine 5'-phosphate + Diphosphate <=> Orotate + 5-Phospho-alpha-D-ribose 1-diphosphate (R01870, EC 2.4.2.10). Catalysed by orotate phosphoribosyltransferase: CYFUS_006029.
Step 6: Orotidine 5'-phosphate => UMP. Orotidine 5'-phosphate <=> UMP + CO2 (R00965, EC 4.1.1.23). Catalysed by orotidine-5'-phosphate decarboxylase: CYFUS_006774.

Reaction sequence 19 (genes listed for only part of it):
Step 1: Malonyl-[acyl-carrier protein] => Malonyl-[acp] methyl ester. Reaction R09543. No gene is listed for this step.
Step 2: Malonyl-[acp] methyl ester => 3-Ketoglutaryl-[acp] methyl ester. Malonyl-[acp] methyl ester + Malonyl-[acyl-carrier protein] <=> 3-Ketoglutaryl-[acp] methyl ester + CO2 + Acyl-carrier protein (R10115, EC 2.3.1.179, 2.3.1.41). Catalysed by 3-oxoacyl-[acyl-carrier-protein] synthase I: CYFUS_003812, CYFUS_006514; 3-oxoacyl-[acyl-carrier-protein] synthase II: CYFUS_003472, CYFUS_005114, CYFUS_005953, CYFUS_006535, CYFUS_008147.
Step 3: 3-Ketoglutaryl-[acp] methyl ester => 3-Hydroxyglutaryl-[acp] methyl ester. 3-Ketoglutaryl-[acp] methyl ester + NADPH + H+ <=> 3-Hydroxyglutaryl-[acp] methyl ester + NADP+ (R10116, EC 1.1.1.100). Catalysed by 3-oxoacyl-[acyl-carrier protein] reductase: CYFUS_000307, CYFUS_001817, CYFUS_002936, CYFUS_003470, CYFUS_004606, CYFUS_004932, CYFUS_005693, CYFUS_009647.
Step 4: 3-Hydroxyglutaryl-[acp] methyl ester => Enoylglutaryl-[acp] methyl ester. 3-Hydroxyglutaryl-[acp] methyl ester <=> Enoylglutaryl-[acp] methyl ester + H2O (R10117, EC 4.2.1.59). Catalysed by 3-hydroxyacyl-[acyl-carrier-protein] dehydratase: CYFUS_003529.
Step 5: Enoylglutaryl-[acp] methyl ester => Glutaryl-[acp] methyl ester. Reaction R10118. No gene is listed for this step.
Step 6: Glutaryl-[acp] methyl ester => 3-Ketopimeloyl-[acp] methyl ester. Glutaryl-[acp] methyl ester + Malonyl-[acyl-carrier protein] <=> 3-Ketopimeloyl-[acp] methyl ester + CO2 + Acyl-carrier protein (R10119, EC 2.3.1.179, 2.3.1.41). Catalysed by 3-oxoacyl-[acyl-carrier-protein] synthase I: CYFUS_003812, CYFUS_006514; 3-oxoacyl-[acyl-carrier-protein] synthase II: CYFUS_003472, CYFUS_005114, CYFUS_005953, CYFUS_006535, CYFUS_008147.
Step 7: 3-Ketopimeloyl-[acp] methyl ester => 3-Hydroxypimeloyl-[acp] methyl ester. 3-Ketopimeloyl-[acp] methyl ester + NADPH + H+ <=> 3-Hydroxypimeloyl-[acp] methyl ester + NADP+ (R10120, EC 1.1.1.100). Catalysed by 3-oxoacyl-[acyl-carrier protein] reductase: CYFUS_000307, CYFUS_001817, CYFUS_002936, CYFUS_003470, CYFUS_004606, CYFUS_004932, CYFUS_005693, CYFUS_009647.
Step 8: 3-Hydroxypimeloyl-[acp] methyl ester => Enoylpimeloyl-[acp] methyl ester. 3-Hydroxypimeloyl-[acp] methyl ester <=> Enoylpimeloyl-[acp] methyl ester + H2O (R10121, EC 4.2.1.59). Catalysed by 3-hydroxyacyl-[acyl-carrier-protein] dehydratase: CYFUS_003529.
Step 9: Enoylpimeloyl-[acp] methyl ester => Pimeloyl-[acyl-carrier protein] methyl ester. Reaction R10122. No gene is listed for this step.
Step 10: Pimeloyl-[acyl-carrier protein] methyl ester => Pimeloyl-[acyl-carrier protein]. Reaction R09725. No gene is listed for this step.

Reaction sequence 20 (genes listed for only part of it):
Step 1: Uroporphyrinogen III => Precorrin 2. Reaction R03194 (CYFUS_006230, CYFUS_006201, CYFUS_007469), as in step 6 of reaction sequence 3.
Step 2: Precorrin 2 => Precorrin 3A. S-Adenosyl-L-methionine + Precorrin 2 <=> S-Adenosyl-L-homocysteine + Precorrin 3A + H+ (R03948, EC 2.1.1.130). Catalysed by precorrin-2/cobalt-factor-2 C20-methyltransferase: CYFUS_006235.
Step 3: Precorrin 3A => Precorrin 3B. Reaction R05217. No gene is listed for this step.
Step 4: Precorrin 3B => Precorrin 4. Reaction R05180. No gene is listed for this step.
Step 5: Precorrin 4 => Precorrin 5. S-Adenosyl-L-methionine + Precorrin 4 <=> S-Adenosyl-L-homocysteine + Precorrin 5 (R05181, EC 2.1.1.133). Catalysed by precorrin-4/cobalt-precorrin-4 C11-methyltransferase: CYFUS_006231.
Step 6: Precorrin 5 => Precorrin 6X. Reaction R05219. No gene is listed for this step.
Step 7: Precorrin 6X => Precorrin 6Y. Reaction R05150. No gene is listed for this step.
Step 8: Precorrin 6Y => Precorrin 8X. 2 S-Adenosyl-L-methionine + Precorrin 6Y <=> 2 S-Adenosyl-L-homocysteine + Precorrin 8X + CO2 (R05149, EC 2.1.1.132). Catalysed by precorrin-6B C5,15-methyltransferase / cobalt-precorrin-6B C5,C15-methyltransferase: CYFUS_006236.
Step 9: Precorrin 8X <=> Hydrogenobyrinate (R05177, EC 5.4.99.61). Catalysed by precorrin-8X/cobalt-precorrin-8 methylmutase: CYFUS_006237.
Step 10: Hydrogenobyrinate => Hydrogenobyrinate a,c diamide. Hydrogenobyrinate + 2 L-Glutamine + 2 ATP + 2 H2O <=> Hydrogenobyrinate a,c diamide + 2 Orthophosphate + 2 L-Glutamate + 2 ADP (R05224, EC 6.3.5.9). Catalysed by cobyrinic acid a,c-diamide synthase: CYFUS_006228.
Step 11: Hydrogenobyrinate a,c diamide => Cob(II)yrinate a,c diamide. Reaction R05227. No gene is listed for this step.

Reaction sequence 21 (genes listed for only part of it):
Step 1: Sulfur-carrier protein => Adenylyl-[sulfur-carrier protein]. Reaction R07459. No gene is listed for this step.
Step 2: Adenylyl-[sulfur-carrier protein] => Thiocarboxy-[sulfur-carrier protein]. Reaction R07461. No gene is listed for this step.
Step 3: New starting compound: Glycine => Iminoglycine. Glycine + Oxygen <=> Iminoglycine + Hydrogen peroxide (R07463, EC 1.4.3.19). Catalysed by glycine oxidase: CYFUS_002242.
Step 4: 1-Deoxy-D-xylulose 5-phosphate + Iminoglycine + Thiocarboxy-[sulfur-carrier protein] => 2-[(2R,5Z)-2-Carboxy-4-methylthiazol-5(2H)-ylidene]ethyl phosphate. 1-Deoxy-D-xylulose 5-phosphate + Iminoglycine + Thiocarboxy-[sulfur-carrier protein] <=> 2-[(2R,5Z)-2-Carboxy-4-methylthiazol-5(2H)-ylidene]ethyl phosphate + Sulfur-carrier protein + 2 H2O (R10247, EC 2.8.1.10). Catalysed by thiazole synthase: CYFUS_002244.
Step 5: 2-[(2R,5Z)-2-Carboxy-4-methylthiazol-5(2H)-ylidene]ethyl phosphate => 2-(2-Carboxy-4-methylthiazol-5-yl)ethyl phosphate. Reaction R09977. No gene is listed for this step.
Step 6: New starting compound: Aminoimidazole ribotide => 4-Amino-2-methyl-5-(phosphooxymethyl)pyrimidine. Aminoimidazole ribotide + S-Adenosyl-L-methionine <=> 4-Amino-2-methyl-5-(phosphooxymethyl)pyrimidine + 5'-Deoxyadenosine + L-Methionine + Formate + CO (R03472, EC 4.1.99.17). Catalysed by phosphomethylpyrimidine synthase: CYFUS_003738.
Step 7: 4-Amino-2-methyl-5-(phosphooxymethyl)pyrimidine => 4-Amino-5-hydroxymethyl-2-methylpyrimidine diphosphate. ATP + 4-Amino-2-methyl-5-(phosphooxymethyl)pyrimidine <=> ADP + 4-Amino-5-hydroxymethyl-2-methylpyrimidine diphosphate (R04509, EC 2.7.4.7). Catalysed by hydroxymethylpyrimidine/phosphomethylpyrimidine kinase: CYFUS_004492.
Step 8: 4-Amino-5-hydroxymethyl-2-methylpyrimidine diphosphate + 2-(2-Carboxy-4-methylthiazol-5-yl)ethyl phosphate => Thiamin monophosphate. 4-Amino-5-hydroxymethyl-2-methylpyrimidine diphosphate + 2-(2-Carboxy-4-methylthiazol-5-yl)ethyl phosphate <=> Thiamin monophosphate + Diphosphate + CO2 (R10712, EC 2.5.1.3). Catalysed by thiamine-phosphate pyrophosphorylase: CYFUS_002245, CYFUS_007623.
Step 9: Thiamin monophosphate => Thiamin diphosphate. ATP + Thiamin monophosphate <=> ADP + Thiamin diphosphate (R00617, EC 2.7.4.16). Catalysed by thiamine-monophosphate kinase: CYFUS_009270.

Reaction sequence 22 (genes listed for only part of it):
Step 1: D-Erythrose 4-phosphate <=> 4-Phospho-D-erythronate. Reaction R01825. No gene is listed for this step.
Step 2: 4-Phospho-D-erythronate <=> 2-Oxo-3-hydroxy-4-phosphobutanoate. Reaction R04210. No gene is listed for this step.
Step 3: 2-Oxo-3-hydroxy-4-phosphobutanoate <=> O-Phospho-4-hydroxy-L-threonine. O-Phospho-4-hydroxy-L-threonine + 2-Oxoglutarate <=> 2-Oxo-3-hydroxy-4-phosphobutanoate + L-Glutamate (R05085, EC 2.6.1.52). Catalysed by phosphoserine aminotransferase: CYFUS_006675.
Step 4: O-Phospho-4-hydroxy-L-threonine => 2-Amino-3-oxo-4-phosphonooxybutyrate. O-Phospho-4-hydroxy-L-threonine + NAD+ <=> 2-Amino-3-oxo-4-phosphonooxybutyrate + NADH + H+ (R05681, EC 1.1.1.262). Catalysed by 4-hydroxythreonine-4-phosphate dehydrogenase: CYFUS_000783.
Step 5: 2-Amino-3-oxo-4-phosphonooxybutyrate => 3-Amino-2-oxopropyl phosphate. 2-Amino-3-oxo-4-phosphonooxybutyrate <=> 3-Amino-2-oxopropyl phosphate + CO2 (R07406, EC 1.1.1.262). Catalysed by 4-hydroxythreonine-4-phosphate dehydrogenase: CYFUS_000783.
Step 6: 3-Amino-2-oxopropyl phosphate => Pyridoxine phosphate. 3-Amino-2-oxopropyl phosphate + 1-Deoxy-D-xylulose 5-phosphate <=> Pyridoxine phosphate + Orthophosphate + 2 H2O (R05838, EC 2.6.99.2). Catalysed by pyridoxine 5-phosphate synthase: CYFUS_005664.
Step 7: Pyridoxine phosphate => Pyridoxal phosphate. Pyridoxine phosphate + Oxygen <=> Hydrogen peroxide + Pyridoxal phosphate (R00278, EC 1.4.3.5). Catalysed by pyridoxamine 5'-phosphate oxidase: CYFUS_001896.

Reaction sequence 23 (genes listed for only part of it):
Step 1: Tetrahydrofolate => 5,10-Methylenetetrahydrofolate. 5,10-Methylenetetrahydrofolate + Glycine + H2O <=> Tetrahydrofolate + L-Serine (R00945, EC 2.1.2.1). Catalysed by glycine hydroxymethyltransferase: CYFUS_003474.
Step 2: 5,10-Methylenetetrahydrofolate <=> 5,10-Methenyltetrahydrofolate. 5,10-Methylenetetrahydrofolate + NADP+ <=> 5,10-Methenyltetrahydrofolate + NADPH (R01220, EC 1.5.1.5). Catalysed by methylenetetrahydrofolate dehydrogenase (NADP+) / methenyltetrahydrofolate cyclohydrolase: CYFUS_006332.
Step 3: 5,10-Methenyltetrahydrofolate <=> 10-Formyltetrahydrofolate. 5,10-Methenyltetrahydrofolate + H2O <=> 10-Formyltetrahydrofolate + H+ (R01655, EC 3.5.4.9). Catalysed by methylenetetrahydrofolate dehydrogenase (NADP+) / methenyltetrahydrofolate cyclohydrolase: CYFUS_006332.
Step 4: 10-Formyltetrahydrofolate => Tetrahydrofolate. Reaction R00943. No gene is listed for this step.

Further reactions:
2-Methoxy-6-all-trans-polyprenyl-1,4-benzoquinol => 5-Methoxy-2-methyl-3-(all-trans-polyprenyl)benzene-1,4-diol. S-Adenosyl-L-methionine + 2-Methoxy-6-all-trans-polyprenyl-1,4-benzoquinol <=> S-Adenosyl-L-homocysteine + 5-Methoxy-2-methyl-3-(all-trans-polyprenyl)benzene-1,4-diol (R09737, EC 2.1.1.201). Catalysed by demethylmenaquinone methyltransferase / 2-methoxy-6-polyprenyl-1,4-benzoquinol methylase: CYFUS_004545.
D-Fructose 6-phosphate => D-Mannose 6-phosphate. D-Mannose 6-phosphate <=> D-Fructose 6-phosphate (R00772, EC 5.3.1.8). Catalysed by mannose-6-phosphate isomerase: CYFUS_004497.
D-Mannose 1-phosphate => GDP-mannose. GTP + D-Mannose 1-phosphate <=> Diphosphate + GDP-mannose (R00885, EC 2.7.7.13). Catalysed by mannose-1-phosphate guanylyltransferase: CYFUS_007755.
6-(Hydroxymethyl)-7,8-dihydropterin => Dihydropteroate. 6-(Hydroxymethyl)-7,8-dihydropterin + 4-Aminobenzoate <=> Dihydropteroate + H2O (R03066, EC 2.5.1.15). Catalysed by dihydropteroate synthase: CYFUS_005666.
6-Hydroxymethyl-7,8-dihydropterin diphosphate => Dihydropteroate. 6-Hydroxymethyl-7,8-dihydropterin diphosphate + 4-Aminobenzoate <=> Diphosphate + Dihydropteroate (R03067, EC 2.5.1.15). Catalysed by dihydropteroate synthase: CYFUS_005666.
Dihydropteroate => Dihydrofolate. ATP + Dihydropteroate + L-Glutamate <=> ADP + Orthophosphate + Dihydrofolate (R02237, EC 6.3.2.12, 6.3.2.17). Catalysed by dihydrofolate synthase / folylpolyglutamate synthase: CYFUS_003234.
Dihydrofolate <=> Tetrahydrofolate. Tetrahydrofolate + NAD+ <=> Dihydrofolate + NADH + H+ (R00936, EC 1.5.1.3). Catalysed by dihydrofolate reductase: CYFUS_008291.
Dihydrofolate <=> Tetrahydrofolate. Tetrahydrofolate + NADP+ <=> Dihydrofolate + NADPH + H+ (R00939, EC 1.5.1.3). Catalysed by dihydrofolate reductase: CYFUS_008291.
UDP-glucose => UDP-glucuronate. UDP-glucose + H2O + 2 NAD+ <=> UDP-glucuronate + 2 NADH + 2 H+ (R00286, EC 1.1.1.22). Catalysed by UDPglucose 6-dehydrogenase: CYFUS_001388, CYFUS_002610, CYFUS_009173.
3-Aminopropanal => beta-Alanine. 3-Aminopropanal + NAD+ + H2O <=> beta-Alanine + NADH + H+ (R00904, EC 1.2.1.3). Catalysed by aldehyde dehydrogenase (NAD+): CYFUS_000874, CYFUS_003329.
8-Amino-7-(carboxyamino)nonanoate => Dethiobiotin. 8-Amino-7-(carboxyamino)nonanoate + ATP <=> Dethiobiotin + ADP + Orthophosphate (R12934, EC 6.3.3.3). Catalysed by dethiobiotin synthetase: CYFUS_001811.
7,8-Dihydroneopterin 3'-triphosphate => 7,8-Dihydroneopterin. 7,8-Dihydroneopterin 3'-triphosphate + 3 H2O <=> 7,8-Dihydroneopterin + 3 Orthophosphate (R04620, EC 3.1.3.1). Catalysed by alkaline phosphatase D: CYFUS_000155.
4-Amino-4-deoxychorismate => 4-Aminobenzoate. 4-Amino-4-deoxychorismate <=> 4-Aminobenzoate + Pyruvate (R05553, EC 4.1.3.38). Catalysed by 4-amino-4-deoxychorismate lyase: CYFUS_001769.
Phylloquinone => Phylloquinol. Phylloquinone + NADH + H+ <=> Phylloquinol + NAD+ (R03816, EC 1.6.5.2). Catalysed by NAD(P)H dehydrogenase (quinone): CYFUS_008586; NAD(P)H dehydrogenase (quinone): CYFUS_008694, CYFUS_009741.
Heme => Heme O. Heme + H2O + trans,trans-Farnesyl diphosphate <=> Heme O + Diphosphate (R07411, EC 2.5.1.141). Catalysed by heme o synthase: CYFUS_007097.
Heme O => Heme A. Heme O + H2O + 2 Acceptor <=> Heme A + 2 Reduced acceptor (R07412, EC 1.17.99.9). Catalysed by heme a synthase: CYFUS_000860.
GTP => 7,8-Dihydroneopterin 3'-triphosphate. GTP + H2O <=> 7,8-Dihydroneopterin 3'-triphosphate + Formate (R00424, EC 3.5.4.16). Catalysed by GTP cyclohydrolase IA: CYFUS_006546.
7,8-Dihydroneopterin 3'-triphosphate => 6-Pyruvoyltetrahydropterin. 7,8-Dihydroneopterin 3'-triphosphate <=> 6-Pyruvoyltetrahydropterin + Triphosphate (R04286, EC 4.2.3.12). Catalysed by 6-pyruvoyltetrahydropterin/6-carboxytetrahydropterin synthase: CYFUS_001868, CYFUS_001870.
4-Methyl-5-(2-phosphooxyethyl)thiazole + 4-Amino-5-hydroxymethyl-2-methylpyrimidine diphosphate => Thiamin monophosphate. 4-Amino-5-hydroxymethyl-2-methylpyrimidine diphosphate + 4-Methyl-5-(2-phosphooxyethyl)thiazole <=> Diphosphate + Thiamin monophosphate (R03223, EC 2.5.1.3). Catalysed by thiamine-phosphate pyrophosphorylase: CYFUS_002245, CYFUS_007623.
Menaquinone => Menaquinol. Menaquinone + H+ + NADH <=> Menaquinol + NAD+ (R02964, EC 1.6.5.2). Catalysed by NAD(P)H dehydrogenase (quinone): CYFUS_008586; NAD(P)H dehydrogenase (quinone): CYFUS_008694, CYFUS_009741.
NAD+ => NADP+. ATP + NAD+ <=> ADP + NADP+ (R00104, EC 2.7.1.23). Catalysed by NAD+ kinase: CYFUS_007144.
Dihydrofolate <=> Folate. Dihydrofolate + NAD+ <=> Folate + NADH + H+ (R02235, EC 1.5.1.3). Catalysed by dihydrofolate reductase: CYFUS_008291.
Folate => Tetrahydrofolate. Tetrahydrofolate + 2 NAD+ <=> Folate + 2 NADH + 2 H+ (R00937, EC 1.5.1.3). Catalysed by dihydrofolate reductase: CYFUS_008291.
Tetrahydrofolate <=> THF-L-glutamate. ATP + Tetrahydrofolate + L-Glutamate <=> ADP + Orthophosphate + THF-L-glutamate (R00942, EC 6.3.2.17). Catalysed by dihydrofolate synthase / folylpolyglutamate synthase: CYFUS_003234.
Folate => Tetrahydrofolate. Tetrahydrofolate + 2 NADP+ <=> Folate + 2 NADPH + 2 H+ (R00940, EC 1.5.1.3). Catalysed by dihydrofolate reductase: CYFUS_008291.
Dihydrofolate <=> Folate. Dihydrofolate + NADP+ <=> Folate + NADPH + H+ (R02236, EC 1.5.1.3). Catalysed by dihydrofolate reductase: CYFUS_008291.
UDP-glucuronate <=> UDP-D-galacturonate (R01385, EC 5.1.3.6). Catalysed by UDP-glucuronate 4-epimerase: CYFUS_005495.
4-Amino-5-hydroxymethyl-2-methylpyrimidine => 4-Amino-2-methyl-5-(phosphooxymethyl)pyrimidine. ATP + 4-Amino-5-hydroxymethyl-2-methylpyrimidine <=> ADP + 4-Amino-2-methyl-5-(phosphooxymethyl)pyrimidine (R03471, EC 2.7.1.49). Catalysed by hydroxymethylpyrimidine/phosphomethylpyrimidine kinase: CYFUS_004492.
5-(2-Hydroxyethyl)-4-methylthiazole => 4-Methyl-5-(2-phosphooxyethyl)thiazole. ATP + 5-(2-Hydroxyethyl)-4-methylthiazole <=> ADP + 4-Methyl-5-(2-phosphooxyethyl)thiazole (R04448, EC 2.7.1.50). Catalysed by hydroxyethylthiazole kinase: CYFUS_007624.
Enzyme N6-(dihydrolipoyl)lysine <=> Enzyme N6-(lipoyl)lysine. Enzyme N6-(dihydrolipoyl)lysine + NAD+ <=> Enzyme N6-(lipoyl)lysine + NADH + H+ (R07618, EC 1.8.1.4). Catalysed by dihydrolipoyl dehydrogenase: CYFUS_003754.
L-Methionine => S-Adenosyl-L-methionine. Orthophosphate + Diphosphate + S-Adenosyl-L-methionine <=> ATP + L-Methionine + H2O (R00177, EC 2.5.1.6). Catalysed by S-adenosylmethionine synthetase: CYFUS_009071.
Nicotinate => Nicotinate D-ribonucleotide. Nicotinate D-ribonucleotide + Diphosphate + ADP + Orthophosphate <=> Nicotinate + 5-Phospho-alpha-D-ribose 1-diphosphate + ATP + H2O + H+ (R01724, EC 6.3.4.21). Catalysed by nicotinate phosphoribosyltransferase: CYFUS_000598, CYFUS_007801.
Cob(I)alamin => Cobamide coenzyme. ATP + Cob(I)alamin <=> Triphosphate + Cobamide coenzyme (R01492, EC 2.5.1.17). Catalysed by cob(I)alamin adenosyltransferase: CYFUS_008289; cob(I)alamin adenosyltransferase: CYFUS_006229.
Biopterin => Tetrahydrobiopterin. Tetrahydrobiopterin + 2 NADP+ <=> Biopterin + 2 NADPH + 2 H+ (R01812, EC 1.5.1.33). Catalysed by pteridine reductase: CYFUS_008750.
3-(4-Hydroxyphenyl)pyruvate => Homogentisate. 3-(4-Hydroxyphenyl)pyruvate + Oxygen <=> Homogentisate + CO2 (R02521, EC 1.13.11.27). Catalysed by 4-hydroxyphenylpyruvate dioxygenase: CYFUS_008752.
L-Cysteine => [Enzyme]-S-sulfanylcysteine. [Enzyme]-cysteine + L-Cysteine <=> [Enzyme]-S-sulfanylcysteine + L-Alanine (R07460, EC 2.8.1.7). Catalysed by cysteine desulfurase: CYFUS_006469, CYFUS_006834, CYFUS_008079.
Reduced FMN => Dimethylbenzimidazole. Reduced FMN + Oxygen <=> Dimethylbenzimidazole + D-Erythrose 4-phosphate + H2O (R09083, EC 1.13.11.79). Catalysed by 5,6-dimethylbenzimidazole synthase: CYFUS_006244.
Octanoic acid => [Lipoyl-carrier protein E2]-N6-octanoyl-L-lysine. ATP + Octanoic acid + Lipoyl-carrier protein E2 <=> [Lipoyl-carrier protein E2]-N6-octanoyl-L-lysine + AMP + Diphosphate (R12429, EC 6.3.1.20). Catalysed by lipoate---protein ligase: CYFUS_006367.
Biopterin => 7,8-Dihydrobiopterin. 7,8-Dihydrobiopterin + NADP+ <=> Biopterin + NADPH + H+ (R12644, EC 1.5.1.33). Catalysed by pteridine reductase: CYFUS_008750.
7,8-Dihydrobiopterin => Tetrahydrobiopterin. Tetrahydrobiopterin + NADP+ <=> 7,8-Dihydrobiopterin + NADPH + H+ (R11765, EC 1.5.1.3, 1.5.1.33). Catalysed by dihydrofolate reductase: CYFUS_008291; pteridine reductase: CYFUS_008750.
THF-polyglutamate <=> THF-polyglutamate. ATP + THF-polyglutamate(n) + L-Glutamate <=> ADP + Orthophosphate + THF-polyglutamate(n+1) (R04241, EC 6.3.2.17). Catalysed by dihydrofolate synthase / folylpolyglutamate synthase: CYFUS_003234.

Other genes on the map:
CYFUS_008252: 2-amino-4-hydroxy-6-hydroxymethyldihydropteridine pyrophosphokinase [K00950; EC 2.7.6.3]

Name of this pathway: Biosynthesis of cofactors - Cystobacter fuscus
KEGG pathway cfus01240

Modules complete in this genome:
Adenine ribonucleotide biosynthesis, IMP => ADP,ATP (M00049)
Pyrimidine ribonucleotide biosynthesis, UMP => UDP/UTP,CDP/CTP (M00052)
NAD biosynthesis, aspartate => quinolinate => NAD (M00115)
Glutathione biosynthesis, glutamate => glutathione (M00118)
Pantothenate biosynthesis, valine/L-aspartate => pantothenate (M00119)
Coenzyme A biosynthesis, pantothenate => CoA (M00120)
Heme biosynthesis, plants and bacteria, glutamate => heme (M00121)
Cobalamin biosynthesis, cobyrinate a,c-diamide => cobalamin (M00122)
Biotin biosynthesis, pimeloyl-ACP/CoA => biotin (M00123)
Siroheme biosynthesis, glutamyl-tRNA => siroheme (M00846)
Lipoic acid biosynthesis, plants and bacteria, octanoyl-ACP => dihydrolipoyl-E2/H (M00881)
Molybdenum cofactor biosynthesis, GTP => molybdenum cofactor (M00880)
